Cell wall biosynthesis in Acinetobacter baumannii ABNIH11
Subsystem of AGORA2 Acinetobacter baumannii ABNIH11, a genome-scale metabolic model of Acinetobacter baumannii ABNIH11, version 2.01. It holds 34 reactions and 19 genes.

1. Ethanolamine ammonia-lyase, EC 4.3.1.7
   Ethanolamine -> Acetaldehyde + Ammonium  (cytosol)
   Genes: ABNIH11_RS35420 or ABNIH11_RS35425

2. glucosamine-1-phosphate N-acetyltransferase, EC 2.3.1.157
   Acetyl-CoA + D-Glucosamine 1-phosphate -> N-Acetyl-D-glucosamine 1-phosphate + Coenzyme A + proton  (cytosol)
   Genes: 1094475.3.3705_5_4.peg

3. glutamine synthetase (uaaAgld), EC 6.3.1.2
   ATP + Ammonium + Undecaprenyl-diphospho-N-acetylmuramoyl-(N-acetylglucosamine)-L-alanyl-D-glutamyl-L-lysyl-D-alanyl-D-alanine -> ADP + proton + hydrogenphosphate + Undecaprenyl-diphospho-N-acetylmuramoyl-(N-acetylglucosamine)-L-alanyl-D-glutaminyl-L-lysyl-D-alanyl-D-alanine  (cytosol)
   Genes: ABNIH11_RS26985

4. 3-hydroxybutyryl-CoA dehydrogenase, EC 1.1.1.157
   3-hydroxyadipyl-CoA + Nicotinamide adenine dinucleotide -> 2 proton + Nicotinamide adenine dinucleotide - reduced + 3-Oxoadipyl-CoA  (cytosol)

5. Hexadecanoyl(palmitoyl)-glycerol-3-phosphate O-acyltransferase
   Glycerol 3-phosphate + fa6coa,Iso-C16:0 CoA Isohexadecanoyl-CoA <-> 1-hexadecanoyl-sn-glycerol 3-phosphate + Coenzyme A  (cytosol)
   Genes: ABNIH11_RS29910

6. phosphoglucosamine mutase, EC 5.4.2.10
   D-Glucosamine 1-phosphate <-> D-Glucosamine 6-phosphate  (cytosol)
   Genes: 1094475.3.256_3.peg

7. Polyglycerol-phosphate alpha-glucosyltransferase
   Prenol-45n teichoic acid + 45 UDPglucose <-> 45 proton + Prenol-45n teichoic acid-glucose substituted + 45 UDP  (cytosol)
   Genes: ABNIH11_RS33675 or ABNIH11_RS22175

8. Stearoyl-glycerol-3-phosphate O-acyltransferase
   Glycerol 3-phosphate + Stearoyl-CoA (n-C18:0CoA) -> 1-octadecanoyl-sn-glycerol 3-phosphate + Coenzyme A  (cytosol)
   Genes: ABNIH11_RS29910

9. Tetradecanoyl-CoA(myristoyl)-glycerol-3-phosphate O-acyltransferase
   Glycerol 3-phosphate + Tetradecanoyl-CoA (n-C14:0CoA) <-> 1-tetradecanoyl-sn-glycerol 3-phosphate + Coenzyme A  (cytosol)
   Genes: ABNIH11_RS29910

10. DTDP-4-Dehydrorhamnose 3, 5-Epimerase, EC 5.1.3.13
   dTDP-4-dehydro-6-deoxy-alpha-D-glucose(2-) -> dTDP-4-dehydro-6-deoxy-L-mannose(2-)  (cytosol)

11. Myristoyl-lipoteichoic acid synthesis n=24 linked glucose substituted
   Myristoyllipoteichoic acid (n=24), linked, unsubstituted + 24 UDPglucose <-> 24 proton + Myristoyllipoteichoic acid (n=24), linked, glucose substituted + 24 UDP  (cytosol)
   Genes: ABNIH11_RS22175 or ABNIH11_RS33675

12. Palmitoyl-lipoteichoic acid synthesis n=24 linked glucose substituted
   Palmitoyllipoteichoic acid (n=24), linked, unsubstituted + 24 UDPglucose <-> 24 proton + Palmitoyllipoteichoic acid (n=24), linked, glucose substituted + 24 UDP  (cytosol)
   Genes: ABNIH11_RS22175 or ABNIH11_RS33675

13. Stearoyl-lipoteichoic acsd synthesis n=24 linked glucose substituted
   Stearoyllipoteichoic acid (n=24), linked, unsubstituted + 24 UDPglucose <-> 24 proton + Stearoyllipoteichoic acid (n=24), linked, glucose substituted + 24 UDP  (cytosol)
   Genes: ABNIH11_RS33675 or ABNIH11_RS22175

14. Anteisopentadecanoyl-lipoteichoic acid synthesis n=24 linked glucose substituted
   Anteisopentadecanoyllipoteichoic acid (n=24), linked, unsubstituted + 24 UDPglucose <-> Anteisopentadecanoyllipoteichoic acid (n=24), linked, glucose substituted + 24 proton + 24 UDP  (cytosol)
   Genes: ABNIH11_RS33675 or ABNIH11_RS22175

15. Anteisoheptadecanoyl-lipoteichoic acid synthesis n=24 linked glucose substituted
   Anteisoheptadecanoyllipoteichoic acid (n=24), linked, unsubstituted + 24 UDPglucose <-> Anteisoheptadecanoyllipoteichoic acid (n=24), linked, glucose substituted + 24 proton + 24 UDP  (cytosol)
   Genes: ABNIH11_RS33675 or ABNIH11_RS22175

16. Isotetradecanoyl-lipoteichoic acid synthesis n=24 linked glucose substituted
   Isotetradecanoyllipoteichoic acid (n=24), linked, unsubstituted + 24 UDPglucose <-> 24 proton + Isotetradecanoyllipoteichoic acid (n=24), linked, glucose substituted + 24 UDP  (cytosol)
   Genes: ABNIH11_RS33675 or ABNIH11_RS22175

17. Isopentadecanoyl-lipoteichoic acid synthesis n=24 linked glucose substituted
   Isopentadecanoyllipoteichoic acid (n=24), linked, unsubstituted + 24 UDPglucose <-> 24 proton + Isopentadecanoyllipoteichoic acid (n=24), linked, glucose substituted + 24 UDP  (cytosol)
   Genes: ABNIH11_RS33675 or ABNIH11_RS22175

18. Isohexadecanoyl-lipoteichoic acid synthesis n=24 linked glucose substituted
   Isohexadecanoyllipoteichoic acid (n=24), linked, unsubstituted + 24 UDPglucose <-> 24 proton + Isohexadecanoyllipoteichoic acid (n=24), linked, glucose substituted + 24 UDP  (cytosol)
   Genes: ABNIH11_RS22175 or ABNIH11_RS33675

19. Isoheptadecanoyl-lipoteichoic acid synthesis n=24 linked glucose substituted
   Isoheptadecanoyllipoteichoic acid (n=24), linked, unsubstituted + 24 UDPglucose <-> 24 proton + Isoheptadecanoyllipoteichoic acid (n=24), linked, glucose substituted + 24 UDP  (cytosol)
   Genes: ABNIH11_RS22175 or ABNIH11_RS33675

20. UDP-N-acetylenolpyruvoylglucosamine reductase, EC 1.1.1.158
   proton + Nicotinamide adenine dinucleotide phosphate - reduced + UDP-N-acetyl-3-O-(1-carboxyvinyl)-D-glucosamine -> Nicotinamide adenine dinucleotide phosphate + UDP-N-acetylmuramate  (cytosol)
   Genes: ABNIH11_RS29500

21. UDP-N-acetylmuramoyl-L-alanine synthetase, EC 6.3.2.8
   L-alanine + ATP + UDP-N-acetylmuramate -> ADP + proton + hydrogenphosphate + UDP-N-acetylmuramoyl-L-alanine  (cytosol)
   Genes: ABNIH11_RS24875

22. UDP-N-acetylmuramoyl-L-alanyl-D-glutamate synthetase, EC 6.3.2.9
   ATP + D-Glutamate + UDP-N-acetylmuramoyl-L-alanine -> ADP + proton + hydrogenphosphate + UDP-N-acetylmuramoyl-L-alanyl-D-glutamate  (cytosol)
   Genes: ABNIH11_RS21395

23. UDP-N-acetylmuramoyl-L-alanyl-D-glutamyl-meso-2,6-diaminopimelate synthetase, EC 6.3.2.13
   meso-2,6-Diaminoheptanedioate + ATP + UDP-N-acetylmuramoyl-L-alanyl-D-glutamate -> ADP + proton + hydrogenphosphate + UDP-N-acetylmuramoyl-L-alanyl-D-gamma-glutamyl-meso-2,6-diaminopimelate  (cytosol)
   Genes: ABNIH11_RS23670

24. UDP-N-acetylmuramoyl-L-alanyl-D-glutamyl-meso-2,6-diaminopimeloyl-D-alanyl-D-alanine synthetase, EC 6.3.2.15
   D-Alanyl-D-alanine + ATP + UDP-N-acetylmuramoyl-L-alanyl-D-gamma-glutamyl-meso-2,6-diaminopimelate -> ADP + proton + hydrogenphosphate + UDP-N-acetylmuramoyl-L-alanyl-D-glutamyl-meso-2,6-diaminopimeloyl-D-alanyl-D-alanine  (cytosol)

25. phospho-N-acetylmuramoyl-pentapeptide-transferase (meso-2,6-diaminopimelate), EC 2.7.8.13
   Undecaprenyl phosphate + UDP-N-acetylmuramoyl-L-alanyl-D-glutamyl-meso-2,6-diaminopimeloyl-D-alanyl-D-alanine -> Undecaprenyl-diphospho-N-acetylmuramoyl-L-alanyl-D-glutamyl-meso-2,6-diaminopimeloyl-D-alanyl-D-alanine + UMP  (cytosol)
   Genes: ABNIH11_RS23660

26. UDP-N-acetylglucosamine-N-acetylmuramyl-(pentapeptide)pyrophosphoryl-undecaprenol N-acetylglucosamine transferase, EC 2.4.1.227
   UDP-N-acetyl-alpha-D-glucosamine(2-) + Undecaprenyl-diphospho-N-acetylmuramoyl-L-alanyl-D-glutamyl-meso-2,6-diaminopimeloyl-D-alanyl-D-alanine -> proton + Undecaprenyl-diphospho-N-acetylmuramoyl-(N-acetylglucosamine)-L-ala-D-glu-meso-2,6-diaminopimeloyl-D-ala-D-ala + UDP  (cytosol)
   Genes: ABNIH11_RS24870

27. glutamine synthetase (uaagmda), EC 6.3.1.2
   ATP + Ammonium + Undecaprenyl-diphospho-N-acetylmuramoyl-(N-acetylglucosamine)-L-ala-D-glu-meso-2,6-diaminopimeloyl-D-ala-D-ala -> ADP + proton + hydrogenphosphate + Undecaprenyl-diphospho-N-acetylmuramoyl-(N-acetylglucosamine)-L-alanyl-D-glutaminyl-meso-2,6-diaminopimeloyl-D-alanyl-D-alanine  (cytosol)
   Genes: ABNIH11_RS26985

28. Peptidoglycan subunit synthesis
   Peptidoglycan polymer (n-1 subunits) + proton + Undecaprenyl-diphospho-N-acetylmuramoyl-(N-acetylglucosamine)-L-ala-D-glu-meso-2,6-diaminopimeloyl-D-ala-D-ala -> Peptidoglycan polymer (n subunits) + Carbon dioxide + Undecaprenyl diphosphate  (cytosol)
   Genes: ABNIH11_RS23645

29. undecaprenyl-diphosphatase, EC 3.6.1.27
   Water + Undecaprenyl diphosphate -> proton + hydrogenphosphate + Undecaprenyl phosphate  (cytosol)
   Genes: ABNIH11_RS37720

30. phospho-N-acetylmuramoyl-pentapeptide-transferase (gamma-glutamate), EC 2.7.8.13
   UDP-N-acetylmuramoyl-L-alanyl-gamma-D-glutamyl-L-lysyl-D-alanyl-D-alanine + Undecaprenyl phosphate -> Undecaprenyl-diphospho-N-acetylmuramoyl-L-alanyl-gamma-D-glutamyl-L-lysyl-D-alanyl-D-alanine + UMP  (cytosol)
   Genes: ABNIH11_RS23660

31. UDP-N-acetylglucosamine-N-acetylmuramyl-(pentapeptide)pyrophosphoryl-undecaprenol N-acetylglucosamine transferase, EC 2.4.1.227
   Undecaprenyl-diphospho-N-acetylmuramoyl-L-alanyl-gamma-D-glutamyl-L-lysyl-D-alanyl-D-alanine + UDP-N-acetyl-alpha-D-glucosamine(2-) -> proton + Undecaprenyl-diphospho-N-acetylmuramoyl-(N-acetylglucosamine)-L-alanyl-gamma-D-glutamyl-L-lysyl-D-alanyl-D-alanine + UDP  (cytosol)
   Genes: ABNIH11_RS24870

32. glutamine synthetase (uaaGgla), EC 6.3.1.2
   ATP + Ammonium + Undecaprenyl-diphospho-N-acetylmuramoyl-(N-acetylglucosamine)-L-alanyl-gamma-D-glutamyl-L-lysyl-D-alanyl-D-alanine -> ADP + proton + hydrogenphosphate + Undecaprenyl-diphospho-N-acetylmuramoyl-(N-acetylglucosamine)-L-alanyl-D-isoglutaminyl-L-lysyl-D-alanyl-D-alanine  (cytosol)
   Genes: ABNIH11_RS26985

33. Undecaprenyl diphosphate synthase, EC 2.5.1.31
   Farnesyl diphosphate + 8 Isopentenyl diphosphate -> 8 Diphosphate + Undecaprenyl diphosphate  (cytosol)
   Genes: ABNIH11_RS24540

34. URFGTT, EC 2.1.1.-
   2-Octaprenyl-6-methoxy-1,4-benzoquinone + S-Adenosyl-L-methionine -> 2-Octaprenyl-3-methyl-6-methoxy-1,4-benzoquinone + S-Adenosyl-L-homocysteine + proton  (cytosol)
   Genes: 1094475.3.1130_13.peg or 1094475.3.57_13.peg